One subsystem of KBase model GCF_000277795.1, a genome-scale metabolic model of Mycoplasma wenyonii str. Massachusetts: 5 reactions.
The model file names no subsystems; reactions are grouped by the subsystem or pathway that their identifiers have in BiGG, VMH, KEGG or MetaCyc, so a group may be only a fragment of its pathway.

reaction | equation | compartment | EC | gene rule | PMID
dTTP:alpha-D-glucose-1-phosphate thymidylyltransferase | Glucose-1-phosphate + TTP -> PPi + dTDPglucose | cytosol | 2.7.7.24 | - | -
dTDPglucose 4,6-hydro-lyase | dTDPglucose -> H2O + dTDP-4-oxo-6-deoxy-D-glucose | cytosol | 4.2.1.46 | - | -
dTDP-4-dehydro-6-deoxy-D-glucose 3,5-epimerase | dTDP-4-oxo-6-deoxy-D-glucose -> dTDP-4-oxo-L-rhamnose | cytosol | 5.1.3.13 | - | -
dTDP-6-deoxy-L-mannose:NADP+ 4-oxidoreductase | NADPH + H+ + dTDP-4-oxo-L-rhamnose -> NADP + dTDP-rhamnose | cytosol | 1.1.1.133 | - | -
ATP:D-glucose 6-phosphotransferase | ADP + H+ + D-glucose-6-phosphate -> ATP + D-Glucose | cytosol | 2.7.1.1, 2.7.1.2 | - | -

Subsystem: Streptomycin biosynthesis